Pathway: Cyanoamino acid metabolism - Acinetobacter sp. TGL-Y2
KEGG pathway acv00460
Organism: Acinetobacter sp. TGL-Y2 (Prokaryotes > Bacteria > other Gammaproteobacteria > Acinetobacter)
Genes are placed on KEGG's reference pathway by orthology. The organism may not use every step.
Class: Metabolism > Metabolism of other amino acids

Reactions:
* L-Asparagine => L-Aspartate. L-Asparagine + H2O <=> L-Aspartate + Ammonia (R00485, EC 3.5.1.1). Catalysed by L-asparaginase: AMD27_02045.
* Glycine <=> L-Serine. 5,10-Methylenetetrahydrofolate + Glycine + H2O <=> Tetrahydrofolate + L-Serine (R00945, EC 2.1.2.1). Catalysed by glycine hydroxymethyltransferase: glyA (AMD27_10665).
